One subsystem of L_lactis_fbc_delGLUSx_delGLUSy (behzadk/ParaGEM), a genome-scale metabolic model of an organism or community that the file does not name: 5 reactions and 5 genes.
The model file names no subsystems; reactions are grouped by the subsystem or pathway that their identifiers have in BiGG, VMH, KEGG or MetaCyc, so a group may be only a fragment of its pathway.

1. Hydroxyacylglutathione hydrolase, EC 3.1.2.6
   H2O + (R)-S-Lactoylglutathione → Reduced glutathione + H+ + D-Lactate  (cytosol)
   Genes: AAK04640_1

2. Lacaldehyde reductase (R-propane-1,2-diol forming), EC 1.1.1.77
   H+ + D-Lactaldehyde + NADH ⇌ (R)-Propane-1,2-diol + NAD+  (cytosol)

3. Methylglyoxal synthase, EC 4.2.3.3
   Dihydroxyacetone phosphate → Methylglyoxal + Phosphate  (cytosol)
   Genes: AAK04518_1 (can also be spontaneous)

4. Aldose reductase (methylglyoxal), EC 1.1.1.-
   H+ + Methylglyoxal + NADPH → Acetol + NADP+  (cytosol)
   Genes: AAK05341_1 or AAK06084_1

5. L-Lactaldehyde:NADP+ 1-oxidoreductase, EC 1.2.1.49
   H+ + Methylglyoxal + NADPH → L-Lactaldehyde + NADP+  (cytosol)
   Genes: AAK05618_1

Subsystem: Methylglyoxal Metabolism